# Phosphotransferase system (PTS) - Halomonas sp. TD01
KEGG pathway hbp02060
Organism: Halomonas sp. TD01 (Prokaryotes > Bacteria > other Gammaproteobacteria > Halomonas)
Projected from a reference pathway through KEGG orthologs, so not all of it need apply to this organism.
Class: Environmental Information Processing > Membrane transport

Interactions and regulation (reference wiring, genes placed by orthology)
HPTD01_3584 [fruB]/HPTD01_76 [fruB] activates HPTD01_3586 [fruA] by phosphorylation.
HPTD01_3585 [fruK] is linked to beta-D-Fructose 1,6-bisphosphate (relation type not given).
N-Acetyl-D-glucosamine is linked to HPTD01_75 [nagE] (relation type not given).
HPTD01_75 [nagE] is linked to N-Acetyl-D-glucosamine 6-phosphate (relation type not given).
HPTD01_2419 [ptsP] activates HPTD01_2622 [ptsO] by phosphorylation.
HPTD01_2622 [ptsO] activates HPTD01_2624 [ptsN] by phosphorylation.
Nitrogen is linked to HPTD01_2624 [ptsN] (relation type not given).

Genes
HPTD01_75: PTS system, N-acetylglucosamine-specific IIC component / PTS system, N-acetylglucosamine-specific IIB component (EC / PTS system, inactive IIB catalytic domain [K02804; EC 2.7.1.193]
HPTD01_3584: PTS system, fructose-specific IIA component (EC / Phosphotransferase system, phosphocarrier protein HPr / Phosphoenolpyruvate-protein phosphotransferase of PTS system (EC [K23993; EC 2.7.3.9, 2.7.1.202]
HPTD01_76: PTS system, N-acetylglucosamine-specific IIA component (EC / Phosphotransferase system, phosphocarrier protein HPr / Phosphoenolpyruvate-protein phosphotransferase of PTS system (EC [K23993; EC 2.7.3.9, 2.7.1.202]
HPTD01_3586: PTS system, fructose-specific IIB component (EC / PTS system, fructose-specific IIB component (EC / PTS system, fructose-specific IIC component [K02770; EC 2.7.1.202]
HPTD01_3585: 1-phosphofructokinase (EC [K00882; EC 2.7.1.56]
HPTD01_2419: FIG001592: Phosphocarrier protein kinase/phosphorylase, nitrogen regulation associated [K08484; EC 2.7.3.9]
HPTD01_2622: Phosphocarrier protein, nitrogen regulation associated [K08485]
HPTD01_2624: PTS IIA-like nitrogen-regulatory protein PtsN [K02806; EC 2.7.1.-]
